Benzoxazinoid biosynthesis in Morganella morganii subsp. morganii KT
Subsystem of Path2Models BMID000000142651, a genome-scale metabolic model of Morganella morganii subsp. morganii KT. It holds 1 reaction and 1 gene.
The model assigns no subsystems; reactions are grouped by the KEGG pathway of their KEGG reaction, so a group may be only a fragment of its pathway. Arrows are two-way because the pipeline did not curate directions.

1. (1S,2R)-1-C-(indol-3-yl)glycerol 3-phosphate D-glyceraldehyde-3-phosphate-lyase (MNXR5141_i), EC 4.1.2.8, 4.2.1.20
   indole + D-glyceraldehyde 3-phosphate <=> (1S,2R)-1-C-(indol-3-yl)glycerol 3-phosphate(2-)  (intracellular)
   Genes: MU9_2283